C_albicans_GEM (SchSascha/MBD_GEMs): Reactions with no subsystem (part 10 of 13)
Organism: an organism or community that the file does not name
3086 reactions and 770 genes.

reaction | equation | compartment | EC | gene rule | PMID
diphosphoinositol-polyphosphate diphosphatase | phosphate + 1-Diphosinositol pentakisphosphate → H2O + 1,5-bisdiphosphoinositol-1D-myo-inositol (2,3,4,6)tetrakisphosphate | cytosol | - | - | -
diphosphoinositol-polyphosphate diphosphatase | H2O + 1-Diphosinositol pentakisphosphate → phosphate + myo-inositol hexakisphosphate | cytosol | - | - | -
D-myo-Inositol 1,3,4,5-tetrakisphosphate 5-phosphohydrolase | H2O + 1D-myo-inositol 1,3,4,5-tetrakisphosphate → phosphate + D-myo-inositol (1,3,4)-trisphosphate | cytosol | - | - | -
D-myo-Inositol 1,3,4-trisphosphate 1-phosphohydrolase | H2O + D-myo-inositol (1,3,4)-trisphosphate → phosphate + D-myo-inositol (3,4)-bisphosphate | cytosol | - | - | -
inositol-1,3,4-trisphosphate 4-phosphatase | H2O + D-myo-inositol (1,3,4)-trisphosphate ⇌ phosphate + D-myo-inositol (1,3)-bisphosphate | cytosol | - | - | -
D-myo-Inositol-1,3-bisphosphate 3-phosphohydrolase | H2O + D-myo-inositol (1,3)-bisphosphate → phosphate + 1D-myo-inositol 1-phosphate | cytosol | - | CAALFM_C108860CA | -
ATP:1D-myo-inositol-1,4,5-trisphosphate 6-phosphotransferase | ATP + 1D-myo-inositol 1,4,5-trisphosphate → ADP + 1D-myo-inositol 1,4,5,6-tetrakisphosphate | cytosol | - | CAALFM_C209730CA | -
ATP:1D-myo-inositol-1,4,5,6-tetrakisphosphate 3-phosphotransferase | ATP + 1D-myo-inositol 1,4,5,6-tetrakisphosphate → ADP + D-myo-inositol (1,3,4,5,6)-pentakisphosphate | cytosol | - | CAALFM_C209730CA | -
PI 4,5-P2 phosphatase | H2O + 1-phosphatidyl-1D-myo-inositol 4,5-bisphosphate → phosphate + 1-phosphatidyl-1D-myo-inositol 4-phosphate | cytosol | - | CAALFM_C101400CA or CAALFM_C101650WA or CAALFM_C109990WA or CAALFM_C303860WA or CAALFM_C400880WA or CAALFM_C504360CA or CAALFM_C603040CA | -
PI 4-P phosphatase | H2O + 1-phosphatidyl-1D-myo-inositol 4-phosphate → phosphate + 1-phosphatidyl-1D-myo-inositol | cytosol | - | CAALFM_C101400CA or CAALFM_C101650WA or CAALFM_C109990WA or CAALFM_C303860WA or CAALFM_C400880WA or CAALFM_C504360CA or CAALFM_C603040CA | -
UDP-N-acetyl-D-glucosamine:phosphatidylinositol N-acetyl-D-glucosaminyltransferase | UDP-N-acetyl-D-glucosamine + 1-phosphatidyl-1D-myo-inositol ⇌ UDP + N-Acetyl-D-glucosaminylphosphatidylinositol | cytosol | - | CAALFM_CR04040CA | -
phosphatidylinositol 3-kinase | ATP + 1-phosphatidyl-1D-myo-inositol → ADP + 1-phosphatidyl-1D-myo-inositol 3-phosphate | cytosol | - | CAALFM_CR00260WA or CAALFM_C110950CA or CAALFM_C106680WA or CAALFM_C108540CA or CAALFM_C106360WA or CAALFM_C207330WA or CAALFM_C501320WA or CAALFM_C110380CA or CAALFM_C404450CA or CAALFM_C603010WA or CAALFM_C504060CA or CAALFM_C502440CA or CAALFM_C110010CA or CAALFM_C111400CA or CAALFM_C112410CA or CAALFM_C502840CA or CAALFM_C602320CA or CAALFM_C206670CA or CAALFM_C203940CA or CAALFM_CR02040WA or CAALFM_C110210CA or CAALFM_C502340CA | -
PI 3-P phosphatase | H2O + 1-phosphatidyl-1D-myo-inositol 3-phosphate → phosphate + 1-phosphatidyl-1D-myo-inositol | cytosol | - | CAALFM_C101400CA or CAALFM_C101650WA or CAALFM_C109990WA or CAALFM_C303860WA or CAALFM_C400880WA or CAALFM_C504360CA or CAALFM_C603040CA | -
PI 3-P 5-kinase | ATP + 1-phosphatidyl-1D-myo-inositol 3-phosphate → ADP + 1-phosphatidyl-1D-myo-inositol 3,5-bisphosphate | cytosol | - | CAALFM_C201990CA | -
PI 3,5-P2 phosphatase | H2O + 1-phosphatidyl-1D-myo-inositol 3,5-bisphosphate → phosphate + 1-phosphatidyl-1D-myo-inositol 3-phosphate | cytosol | - | CAALFM_C101400CA or CAALFM_C101650WA or CAALFM_C109990WA or CAALFM_C303860WA or CAALFM_C400880WA or CAALFM_C504360CA or CAALFM_C603040CA | -
1-Phosphatidyl-1D-myo-inositol 3,4-bisphosphate 3-phosphohydrolase | H2O + 1,2-Diacyl-sn-glycero-3-phospho-(1'-myo-inositol-3',4'-bisphosphate) ⇌ phosphate + 1-phosphatidyl-1D-myo-inositol 4-phosphate | cytosol | - | CAALFM_C108860CA | -
phosphatidylglycerolphosphate synthase | sn-glycerol 3-phosphate + CDP-diacylglycerol → CMP + Phosphatidylglycerophosphate | cytosol | - | CAALFM_C700470CA | -
PGP phosphatase | H2O + Phosphatidylglycerophosphate → phosphate + phosphatidylglycerol | cytosol | - | CAALFM_C601340CA | -
acyl-ACP:sn-glycerol-3-phosphate 1-O-acyltransferase | 2 B00002 + 2 H2O + 3 sn-glycerol 3-phosphate + Acyl-[acp] → Acyl-carrier protein + 3 1-acyl-sn-glycerol 3-phosphate | cytosol | - | CAALFM_C202890WA or CAALFM_C300820WA | -
lipoyl-[acp]:protein N6-lipoyltransferase | Lipoyl-[acp] + Apoprotein → Acyl-carrier protein + Enzyme N6-(lipoyl)lysine | cytosol | - | CAALFM_C103180WA | -
4-methyl-2-oxopentanoate:[dihydrolipoyllysine-residue (2-methylpropanoyl)transferase] lipoyllysine 2-oxidoreductase (decarboxylating, acceptor-2-methylpropanoylating) | 4-methyl-2-oxopentanoate + Enzyme N6-(lipoyl)lysine → CO2 + [Dihydrolipoyllysine-residue (2-methylpropanoyl)transferase] S-(3-methylbutanoyl)dihydrolipoyllysine | cytosol | - | - | -
Octanoyl-[acyl-carrier protein]:malonyl-[acyl-carrier-protein] C-acyltransferase (decarboxylating) | Malonyl-[acyl-carrier protein] + Octanoyl-[acp] → CO2 + Acyl-carrier protein + 3-oxodecanoyl-[acp] | cytosol | - | (CAALFM_C500190CA and CAALFM_C304830CA) or CAALFM_CR04240CA | -
R622ANIGER | 2 NADPH + Malonyl-[acyl-carrier protein] + Octanoyl-[acp] → H2O + 2 NADP(+) + CO2 + Acyl-carrier protein + Decanoyl-[acp] | cytosol | - | - | -
decanoyl-[acyl-carrier protein] hydrolase | H2O + Decanoyl-[acp] → Acyl-carrier protein + decanoate | cytosol | - | - | -
L-arogenate:2-oxoglutarate aminotransferase | oxaloacetate + L-arogenate ⇌ L-aspartate + prephenate | cytosol | - | CAALFM_C200340CA | -
L-aspartate:oxygen oxidoreductase | oxygen + L-aspartate → H2O2 + Iminoaspartate | cytosol | - | - | -
L-aspartate 1-carboxy-lyase (beta-alanine-forming) | L-aspartate → CO2 + beta-alanine | cytosol | - | CAALFM_C111660WA | -
(R)-Pantoate:beta-alanine ligase (AMP-forming) | ATP + beta-alanine + (R)-pantoate → diphosphate + AMP + (R)-pantothenate | cytosol | - | CAALFM_CR02580WA | -
Pantothenate kinase | ATP + (R)-pantothenate → ADP + (R)-4'-phosphopantothenate | cytosol | - | CAALFM_C602980CA | -
(R)-pantetheine amidohydrolase | H2O + pantetheine ⇌ (R)-pantothenate + cysteamine | cytosol | - | - | -
ATP:pantothenate 4'-phosphotransferase | ATP + (R)-pantothenate → ADP + D-4'-Phosphopantothenate | cytosol | - | CAALFM_C602980CA | -
Amine-lyase | beta-alanine + (R)-pantolactone ⇌ (R)-pantothenate | cytosol | - | - | -
carbamoyl-phosphate:L-aspartate carbamoyltransferase | L-aspartate + carbamoyl phosphate → phosphate + N-carbamoyl-L-aspartate | cytosol | - | - | -
(S)-dihydroorotate amidohydrolase | H2O + (S)-dihydroorotate ⇌ N-carbamoyl-L-aspartate | cytosol | - | CAALFM_C500900CA | -
argininosuccinate synthase | ATP + L-aspartate + O-ureidohomoserine ⇌ diphosphate + AMP + canavaninosuccinate | cytosol | - | CAALFM_CR00620CA | -
L-Aspartic acid:oxygen oxidoreductase (deaminating) | H2O + oxygen + L-aspartate → H2O2 + oxaloacetate + NH3 | cytosol | - | - | -
oxaloacetate carboxy-lyase (pyruvate-forming) | oxaloacetate → CO2 + pyruvate | cytosol | - | CAALFM_C601670WA | -
Oxaloacetate acetylhydrolase (oahA) | H2O + oxaloacetate → acetate + oxalate | cytosol | - | - | -
R00646KEGGR00646 | H2O + oxygen + L-ascorbate ⇌ oxalate + L-threonate | cytosol | - | - | -
ATP:oxaloacetate carboxy-lyase (transphosphorylating;phosphoenolpyruvate-forming) | ATP + oxaloacetate → ADP + CO2 + phosphoenolpyruvate | cytosol | - | CAALFM_CR00200WA | -
Phosphoenolpyruvate phosphohydrolase | H2O + phosphoenolpyruvate → phosphate + pyruvate | cytosol | - | - | -
ATP:L-aspartate 4-phosphotransferase | ATP + L-aspartate → ADP + 4-phospho-L-aspartate | cytosol | - | CAALFM_C405540WA | -
Aspartic beta semialdehyde dehydrogenase, aspartate semialdehyde dehydrogenase | NADPH + 4-phospho-L-aspartate → NADP(+) + phosphate + L-Aspartate 4-semialdehyde | cytosol | - | CAALFM_C202370CA | -
Homoserine dehydrogenase I | NADPH + L-Aspartate 4-semialdehyde → NADP(+) + L-homoserine | cytosol | - | CAALFM_C102620CA | -
RXN25MetaCyc | L-homoserine + NH3 ⇌ L-canaline | cytosol | - | - | -
arginase | H2O + L-canavanine ⇌ urea + L-canaline | cytosol | - | CAALFM_C504490CA | -
Urea amidohydrolase | H2O + urea ⇌ CO2 + 2 NH3 | cytosol | - | - | -
ATP:L-homoserine O-phosphotransferase | ATP + L-homoserine → ADP + O-phospho-L-homoserine | cytosol | - | CAALFM_C500650CA | -
O-phospho-L-homoserine phosphate-lyase (adding water;L-threonine-forming) | H2O + O-phospho-L-homoserine → phosphate + L-threonine | cytosol | - | CAALFM_C502270WA | -
L-threonine ammonia-lyase (2-oxobutanoate-forming) | L-threonine → 2-oxobutanoate + NH3 | cytosol | - | CAALFM_C206190WA | -
Homoserine dehydrogenase I | NADH + L-Aspartate 4-semialdehyde → NAD(+) + L-homoserine | cytosol | - | CAALFM_C102620CA | -
L-Aspartate-4-semialdehyde:NADP+ oxidoreductase (phosphorylating) | NADPH + 4-phospho-L-aspartate → NADP(+) + phosphate + L-aspartate-semialdehyde | cytosol | - | CAALFM_C202370CA | -
L-Homoserine:NAD+ oxidoreductase | NADH + L-aspartate-semialdehyde → NAD(+) + L-homoserine | cytosol | - | CAALFM_C102620CA | -
L-homoserine:NADP+ oxidoreductase | NADPH + L-aspartate-semialdehyde → NADP(+) + L-homoserine | cytosol | - | CAALFM_C102620CA | -
chorismate hydroxymutase | chorismate ⇌ isochorismate | cytosol | - | - | -
Chorismate pyruvate-lyase (amino-accepting) | L-glutamine + chorismate → pyruvate + L-glutamate + anthranilate | cytosol | - | CAALFM_C112210WA and CAALFM_CR01590CA | -
D-glyceraldehyde-3-phosphate:NADP+ oxidoreductase (phosphorylating) | NADPH + 3-phospho-D-glyceroyl phosphate → NADP(+) + phosphate + D-glyceraldehyde 3-phosphate | cytosol | - | - | -
L-Aminoadipate-semialdehyde dehydrogenase | ATP + NADPH + L-2-aminoadipate → NADP(+) + diphosphate + AMP + L-2-aminoadipate 6-semialdehyde | cytosol | - | CAALFM_C100410CA or CAALFM_C202970CA or CAALFM_C702010CA | -
L-2-aminoadipate-6-semialdehyde:NADP+ 6-oxidoreductase | NADPH + L-2-aminoadipate → H2O + NADP(+) + L-2-aminoadipate 6-semialdehyde | cytosol | - | CAALFM_C100410CA or CAALFM_C202970CA or CAALFM_C702010CA | -
L-2-aminoadipate-6-semialdehyde:NADP+ 6-oxidoreductase | NADH + alpha-Aminoadipoyl-S-acyl enzyme → NAD(+) + L-2-aminoadipate 6-semialdehyde + Holo-Lys2 | cytosol | - | CAALFM_C102820WA | -
thiazole phosphate synthesis (xylulose 5-phosphate) | 3 glycine + L-cysteine + D-xylulose 5-phosphate + O-acetyl-L-homoserine → 2 H2O + 2 CO2 + 2 pyruvate + acetate + gamma-aminobutyrate + 3 NH3 + 4-methyl-5-(2-phosphonooxyethyl)thiazole | cytosol | - | - | -
Glycosidases | H2O + sucrose-6-phosphate ⇌ beta-D-glucose 6-phosphate + beta-D-Fructose | cytosol | - | CAALFM_C210030CA or CAALFM_C103730CA or CAALFM_C203910CA or CAALFM_C600820WA or CAALFM_C113940WA | -
Glucose-6-phosphatase | H2O + beta-D-glucose 6-phosphate → phosphate + beta-D-glucose | cytosol | - | - | -
ATP:D-fructose 6-phosphotransferase | ATP + beta-D-Fructose → ADP + beta-D-fructofuranose 6-phosphate | cytosol | - | CAALFM_CR04510WA | -
aldose-1-epimerase | beta-D-Fructose ⇌ D-fructose | cytosol | - | CAALFM_C102150WA | -
fructan 1-exohydrolase | H2O + 1-kestotriose ⇌ sucrose + D-fructose | cytosol | - | - | -
raffinose:raffinose 1F-alpha-D-galactosyltransferase | 2 raffinose ⇌ sucrose + lychnose | cytosol | - | - | -
protein-Npi-phospho-L-histidine:sugar phosphotransferase | sucrose + Protein N(pi)-phospho-L-histidine ⇌ Protein histidine + 6-O-Phosphonosucrose | cytosol | - | - | -
Sucrose 6-phosphate fructohydrolase | H2O + 6-O-Phosphonosucrose → alpha-D-glucose 6-phosphate + beta-D-Fructose | cytosol | - | - | -
protein-N(pi)-phosphohistidine:arbutin 6-phosphotransferase | Protein N(pi)-phospho-L-histidine + hydroquinone-O-beta-D-glucopyranoside ⇌ Protein histidine + arbutin-6-phosphate | cytosol | - | CAALFM_CR07150WA or CAALFM_CR07490CA or CAALFM_CR06450WA | -
Arbutin 6-phosphate glucohydrolase | H2O + arbutin-6-phosphate → benzene-1,4-diol + beta-D-glucose 6-phosphate | cytosol | - | - | -
RXN13561MetaCyc | H2O + benzene-1,4-diol ⇌ benzene-1,2,4-triol | cytosol | - | - | -
protein-N(pi)-phosphohistidine:salicin 6-phosphotransferase | salicin + Protein N(pi)-phospho-L-histidine ⇌ Protein histidine + salicin-6-phosphate | cytosol | - | CAALFM_CR07150WA or CAALFM_CR07490CA or CAALFM_CR06450WA | -
Salicin 6-phosphate glucohydrolase | H2O + salicin-6-phosphate → beta-D-glucose 6-phosphate + salicyl alcohol | cytosol | - | - | -
1,2-beta-fructan 1F-fructosyltransferase | 2 1-kestotriose ⇌ sucrose + 1,1-kestotetraose | cytosol | - | - | -
Glycogen phosphorylase | phosphate + maltotetraose → alpha-D-glucose 1-phosphate + maltotriose | cytosol | - | CAALFM_C700930WA | -
Alpha-glucosidase | H2O + maltotriose → maltose + alpha-D-glucose | cytosol | - | CAALFM_C110290WA or CAALFM_C110550CA | -
maltose glucohydrolase | H2O + maltose → 2 alpha-D-glucose | cytosol | - | CAALFM_C110290WA or CAALFM_C110550CA | -
trypanothione:hydroperoxide oxidoreductase | trypanothione + ROOH ⇌ H2O + ROH + trypanothione disulfide | cytosol | - | CAALFM_C402410CA or CAALFM_C105410CA or CAALFM_C702390WA or CAALFM_C107350CA or CAALFM_C306330WA or CAALFM_C306180CA | -
trypanathione:NADP+ oxidoreductase | NADPH + trypanothione disulfide → NADP(+) + trypanothione | cytosol | - | - | -
2'-deoxyribonucleoside-diphosphate:trypanothione-disulfide 2'-oxidoreductase | H2O + trypanothione disulfide + 2'-Deoxyribonucleoside diphosphate ⇌ trypanothione + Ribonucleoside diphosphate | cytosol | - | CAALFM_CR05570CA or CAALFM_C203160CA | -
R08358KEGGR08358 | trypanothione + L-dehydro-ascorbate → L-ascorbate + trypanothione disulfide | cytosol | - | - | -
L-gulonolactone oxidase | L-ascorbate ⇌ L-xylo-hex-3-ulono-1,4-lactone | cytosol | - | - | -
L-gulono-1,4-lactone:oxygen 2-oxidoreductase | oxygen + L-gulono-1,4-lactone ⇌ H2O2 + L-xylo-hex-3-ulono-1,4-lactone | cytosol | - | - | -
L-gulono-1,4-lactone:oxygen 3-oxidoreductase | oxygen + L-gulono-1,4-lactone ⇌ H2O2 + L-ascorbate | cytosol | - | - | -
L-ascorbate:hydrogen-peroxide oxidoreductase | H2O2 + L-ascorbate → 2 H2O + L-dehydro-ascorbate | cytosol | - | - | -
L-ascorbate peroxidase | H2O2 + L-ascorbate ⇌ 2 H2O + monodehydroascorbate | cytosol | - | - | -
L-ascorbate peroxidase | 2 monodehydroascorbate → L-ascorbate + L-dehydro-ascorbate | cytosol | - | - | -
galactitol:NAD+ 1-oxidoreductase | NADH + D-galactose → NAD(+) + galactitol | cytosol | - | - | -
Gal-beta1->3GalNAc-beta1->4Gal-beta1->4Glc-beta1->1'Cer galactohydrolase | H2O + GA1 ⇌ D-galactose + GA2 | cytosol | - | - | -
beta-D-Galactosyl-1,4-beta-D-glucosylceramide N-acetylhexosaminohydrolase | H2O + GA2 ⇌ N-acetyl-alpha-D-galactosamine + beta-D-Galactosyl-(1->4)-beta-D-glucosyl-(1<->1)-ceramide | cytosol | - | CAALFM_C503610WA | -
exo-alpha-sialidase | N-acetylneuraminate + beta-D-Galactosyl-(1->4)-beta-D-glucosyl-(1<->1)-ceramide ⇌ H2O + alpha-N-Acetylneuraminyl-2,3-beta-D-galactosyl-1,4-beta-D-glucosylceramide | cytosol | - | - | -
N-Acetyl-D-galactosaminyl-(N-acetylneuraminyl)-D-galactosyl-D- glucosylceramide N-acetylhexosaminohydrolase | H2O + GalNAc-beta1->4(Neu5Ac-alpha2->3)Gal-beta1->4Glc-beta1->1'Cer ⇌ N-acetyl-alpha-D-galactosamine + alpha-N-Acetylneuraminyl-2,3-beta-D-galactosyl-1,4-beta-D-glucosylceramide | cytosol | - | CAALFM_C503610WA | -
Trihexosylceramide N-acetylhexosaminohydrolase | N-acetyl-alpha-D-galactosamine + alpha-D-Galactosyl-(1->4)-beta-D-galactosyl-(1->4)-beta-D-glucosyl-(1<->1)-ceramide ⇌ H2O + Globoside | cytosol | - | CAALFM_C503610WA | -
UDP-alpha-D-galactose:beta-D-galactosyl-(1->4)-D-glucosyl-(1<->1)-ceramide 4II-alpha-D-galactosyltransferase | UDP-D-galactose + beta-D-Galactosyl-(1->4)-beta-D-glucosyl-(1<->1)-ceramide → UDP + alpha-D-Galactosyl-(1->4)-beta-D-galactosyl-(1->4)-beta-D-glucosyl-(1<->1)-ceramide | cytosol | - | - | -
galactitol:NADP+ 1-oxidoreductase | NADPH + D-galactose → NADP(+) + galactitol | cytosol | - | - | -
D-Galactosyl-N-acetyl-D-galactosaminyl-(N-acetylneuraminyl)-D- galactosyl-D-glucosylceramide galactohydrolase | H2O + D-Galactosyl-1,3-beta-N-acetyl-D-galactosaminyl-(N-acetylneuraminyl)-D-galactosyl-D-glucosyl-N-acylsphingosine ⇌ D-galactose + GalNAc-beta1->4(Neu5Ac-alpha2->3)Gal-beta1->4Glc-beta1->1'Cer | cytosol | - | - | -
aldose-1-epimerase | D-galactose ⇌ beta-D-galactose | cytosol | - | CAALFM_C102150WA | -
XLLG xyloglucan oligosaccharide beta-galactosidase | 2 H2O + XLLG xyloglucan oligosaccharide ⇌ 2 beta-D-galactose + XXXG xyloglucan oligosaccharide | cytosol | - | - | -
XLXG xyloglucan oligosaccharide beta-galactosidase | H2O + XLXG xyloglucan oligosaccharide ⇌ beta-D-galactose + XXXG xyloglucan oligosaccharide | cytosol | - | - | -
galactose-1-epimerase | beta-D-galactose ⇌ alpha-D-galactose | cytosol | - | CAALFM_C102150WA | -
ATP:alpha-D-galactose 1-phosphotransferase | ATP + alpha-D-galactose → ADP + alpha-D-galactose 1-phosphate | cytosol | - | CAALFM_C102130CA | -
XXLG xyloglucan oligosaccharide beta-galactosidase | H2O + XXLG xyloglucan oligosaccharide ⇌ beta-D-galactose + XXXG xyloglucan oligosaccharide | cytosol | - | - | -
1,4-alpha-Glucan branching enzyme | H2O + 5 Amylose → 10 B00001 + Amylopectin | cytosol | - | - | -
sn-Glycerol-3-phosphate:NAD+ 2-oxidoreductase | NADH + Glycerone phosphate → NAD(+) + sn-glycerol 3-phosphate | cytosol | - | CAALFM_C602010CA or CAALFM_C210240WA | -
sn-glycerol 3-phosphate:ubiquinone oxidoreductase | sn-glycerol 3-phosphate + Ubiquinone → Glycerone phosphate + ubiquinol | cytosol | - | CAALFM_C406760WA | -
sn-Glycerol-3-phosphate:NADP+ 2-oxidoreductase | NADPH + Glycerone phosphate → NADP(+) + sn-glycerol 3-phosphate | cytosol | - | - | -
sn-Glycerol-3-phosphate:(acceptor) 2-oxidoreductase | FAD + sn-glycerol 3-phosphate → Glycerone phosphate + FADH2 | cytosol | - | CAALFM_C406760WA | -
D-fructose 1-phosphate D-glyceraldehyde-3-phosphate-lyase | fructose-1-phosphate ⇌ Glycerone phosphate + D-glyceraldehyde | cytosol | - | CAALFM_C401750CA | -
glycerol:NADP+ oxidoreductase | NADPH + D-glyceraldehyde → NADP(+) + glycerol | cytosol | - | CAALFM_C602480WA | -
Glycerol:NAD+ oxidoreductase | NADH + D-glyceraldehyde → NAD(+) + glycerol | cytosol | - | - | -
3-Oxopropanoate hydro-lyase | 3-Oxopropanoate → H2O + Acetylenecarboxylic acid | cytosol | - | - | -
3-hydroxypropanoate:NAD+ oxidoreductase | NADH + 3-Oxopropanoate → NAD(+) + 3-hydroxypropanoate | cytosol | - | CAALFM_C602890CA | -
UDP-glucose:D-glucose-6-phosphate 1-alpha-D-glucosyltransferase | UDP-glucose + D-glucose 6-phosphate → UDP + alpha,alpha-trehalose 6-phosphate | cytosol | - | CAALFM_CR05720WA | -
1D-myo-inositol-3-phosphate lyase (isomerizing) | D-glucose 6-phosphate → 1D-myo-inositol 3-phosphate | cytosol | - | CAALFM_CR10100CA | -
D-Sorbitol 6-phosphate:NADP+ 1-oxidoreductase | NADPH + D-glucose 6-phosphate → NADP(+) + D-Sorbitol 6-phosphate | cytosol | - | - | -
brassicasterol glucosyltransferase | UDP-glucose + brassicasterol ⇌ UDP + 3-O-beta-D-glucosyl-brassicasterol | cytosol | - | CAALFM_CR02160WA | -
UDP-glucose 4-epimerase; UDP-alpha-D-glucose 4-epimerase | UDP-glucose ⇌ UDP-D-galactose | cytosol | - | CAALFM_C102150WA | -
lipopolysaccharide 1,6-galactosyltransferase | UDP-D-galactose + glucosyl-(heptosyl)3-Kdo2-lipid A-bisphosphate ⇌ UDP + galactosyl-glucosyl-(heptosyl)3-Kdo2-lipid A-bisphosphate | cytosol | - | - | -
UDP-glucose:anthocyanidin 3-O-D-glucosyltransferase | UDP-glucose + delphinidin ⇌ UDP + delphinidin-3-O-beta-D-glucoside | cytosol | - | - | -
malonyl-CoA:anthocyanidin-3-O-beta-D-glucoside 6''-O-malonyltransferase | malonyl-CoA + delphinidin-3-O-beta-D-glucoside ⇌ CoA + delphinidin 3-O-(6''-O-malonyl)-beta-glucoside | cytosol | - | - | -
UDP-D-glucose:cyanidin 5-O-beta-D-glucosyltransferase | UDP-glucose + cyanidin ⇌ UDP + cyanidin 5-O-beta-D-glucoside | cytosol | - | - | -
R07908KEGGR07908 | 13 H2O + 7 cyanidin ⇌ 5 cyanidin 5-O-beta-D-glucoside | cytosol | - | CAALFM_C102990CA or CAALFM_C400090WA or CAALFM_C107250CA or CAALFM_C702970WA or CAALFM_CR06900CA or CAALFM_C307180CA or CAALFM_C603250WA or CAALFM_C201560WA or CAALFM_C203600WA or CAALFM_C401170CA or CAALFM_CR00740CA or CAALFM_C603160CA or CAALFM_C505390CA or CAALFM_CR04800WA or CAALFM_C110070CA or CAALFM_C404770CA or CAALFM_C402100CA or CAALFM_C505040WA or CAALFM_C205050CA or CAALFM_C104280CA or CAALFM_C201300CA or CAALFM_CR05290WA or CAALFM_C502570WA or CAALFM_C301810CA or CAALFM_C703600WA or CAALFM_CR05300CA or CAALFM_C301830CA or CAALFM_C303450CA or CAALFM_C105000WA or CAALFM_C110300WA or CAALFM_C305610WA or CAALFM_C110720CA or CAALFM_C102360CA or CAALFM_C502630CA or CAALFM_C104900WA or CAALFM_C203070CA | -
UDP-alpha-D-glucose:glycogenin alpha-D-glucosyltransferase | UDP-glucose + glycogenin ⇌ UDP + alpha-D-Glucosylglycogenin | cytosol | - | - | -
Hexosyltransferases | UDP-glucose + oleanolate 3-beta-D-glucuronoside-(3,1)-galactoside ⇌ UDP + oleanolate-3-beta-D-glucuronoside-(3,1)-galactoside-(4,1)-glucoside | cytosol | - | - | -
lipopolysaccharide glucosyltransferase | UDP-glucose + galactosyl-(glucosyl)2-(heptosyl)3-Kdo2-lipid A-bisphosphate ⇌ UDP + galactosyl-(glucosyl)3-(heptosyl)3-Kdo2-lipid A-bisphosphate | cytosol | - | - | -
UDPglucose:flavanone 7-O-beta-D-glucosyltransferase | UDP-glucose + naringenin ⇌ UDP + prunin | cytosol | - | - | -
UDP-L-rhamnose:flavanone-7-O-glucoside 2''-O-alpha-L-rhamnosyltransferase | UDP-L-rhamnose + prunin ⇌ UDP + naringin | cytosol | - | - | -
glycogen (starch) synthase | H2O + 4 UDP-glucose → 4 UDP + glycogen | cytosol | - | CAALFM_CR00780CA | -
UDPglucose:1,3-beta-D-glucan 3-beta-D-glucosyltransferase | H2O + 3 UDP-glucose → 3 UDP + 1,3-beta-D-Glucan | cytosol | - | CAALFM_C102420CA or CAALFM_C105600WA or CAALFM_CR00850CA | -
1,3-beta-D-Glucan glucanohydrolase | 2 H2O + 1,3-beta-D-Glucan → 3 D-glucose | cytosol | - | CAALFM_C102990CA or CAALFM_C402250CA or CAALFM_C102630CA | -
UDP-glucose glucophosphohydrolase | H2O + UDP-glucose → alpha-D-glucose 1-phosphate + UMP | cytosol | - | CAALFM_C503860WA | -
UDP-glucose:flavanone 7-O-beta-D-glucosyltransferase | 13 UDP-glucose + 6 2,3-Dihydroflavone ⇌ 13 H2O + 13 UDP + 8 Flavanone 7-O-beta-D-glucoside | cytosol | - | - | -
UDP-L-rhamnose:flavanone-7-O-glucoside 2''-O-beta-L-rhamnosyltransferase | UDP-L-rhamnose + Flavanone 7-O-beta-D-glucoside ⇌ UDP + Flavanone 7-O-[alpha-L-rhamnosyl-(1->2)-beta-D-glucoside] | cytosol | - | - | -
TAG (1-16:0, 2-16:1, 3-16:1) transport, ER membrane-lipid particle | oleoyl-CoA + 1-Acyl-sn-glycero-3-phosphoethanolamine ⇌ CoA + Phosphatidylethanolamine | cytosol | - | - | -
phosphatidylethanolamine 1-acylhydrolase | H2O + Phosphatidylethanolamine → fatty acid + 2-Acyl-sn-glycero-3-phosphoethanolamine | cytosol | - | - | -
L-2-Lysophosphatidylethanolamine aldehydohydrolase | H2O + 2-Acyl-sn-glycero-3-phosphoethanolamine → fatty acid + sn-glycero-3-Phosphoethanolamine | cytosol | - | CAALFM_C108230CA or CAALFM_C501570CA or CAALFM_C602000WA or CAALFM_CR09690CA or CAALFM_C201380WA or CAALFM_CR08300CA or CAALFM_C601990WA | -
1-acylglycerol acylhydrolase | H2O + Monoacylglycerol → glycerol + fatty acid | cytosol | - | CAALFM_C109980CA or CAALFM_C702140WA | -
Phospholipid diacylglycerol acyltransferase | Diacylglycerol + Phosphatidylserine → Triacylglycerol + lysophosphatidylserine | cytosol | - | CAALFM_C100870WA | -
CMP-N-trimethyl-2-aminoethylphosphonate:1,2-diacylglycerol (N-trimethyl-2-aminoethylphosphonyl)transferase | Diacylglycerol + CMP-2-trimethylaminoethylphosphonate ⇌ CMP + Diacylglyceryl-2-trimethylaminoethylphosphonate | cytosol | - | - | -
DAG lipase | 4 Diacylglycerol → 7 B00002 + 14 H2O + palmitoleate + 1-monoglycerides | cytosol | - | CAALFM_C109590CA or CAALFM_CR09220CA or CAALFM_C702830CA or CAALFM_C703300CA or CAALFM_C702880CA or CAALFM_C604490WA or CAALFM_C109600CA or CAALFM_C601740CA | -
MAG lipase | 7 1-monoglycerides → 7 B00002 + 14 H2O + 4 glycerol + palmitoleate | cytosol | - | CAALFM_C109980CA or CAALFM_C702140WA | -
CMP-2-aminoethylphosphonate:1,2-diacylglycerol (2-aminoethylphosphonyl)transferase | Diacylglycerol + CMP-2-aminoethylphosphonate ⇌ CMP + Diacylglyceryl-2-aminoethylphosphonate | cytosol | - | CAALFM_C702690CA | -
R07012KEGGR07012 | (1S,2R)-Naphthalene 1,2-oxide → 2-naphthol | cytosol | - | - | -
(1S,2R)-naphthalene 1,2-oxide hydrolase | H2O + (1S,2R)-Naphthalene 1,2-oxide ⇌ 1,2-Dihydronaphthalene-1,2-diol | cytosol | - | - | -
R07010KEGGR07010 | (1S,2R)-Naphthalene 1,2-oxide → 1-naphthol | cytosol | - | - | -
R07018KEGGR07018 | H2O + 1-naphthol ⇌ 1,4-Dihydroxynaphthalene | cytosol | - | - | -
R07019KEGGR07019 | 1,4-Dihydroxynaphthalene ⇌ 1,4-naphthoquinone | cytosol | - | - | -
RXN9098MetaCyc | 1,4-dihydroxy-2-naphthoate ⇌ CO2 + 1,4-naphthoquinone | cytosol | - | - | -
squalene,NADPH-hemoprotein:oxygen oxidoreductase (2,3-epoxidizing) | NADPH + oxygen + squalene → H2O + NADP(+) + (S)-2,3-epoxysqualene | cytosol | - | CAALFM_C108590CA | -
(3S)-2,3-epoxy-2,3-dihydrosqualene mutase (cyclizing, baruol-forming) | (S)-2,3-epoxysqualene ⇌ Baruol | cytosol | - | - | -
(S)-2,3-Epoxysqualene mutase (cyclizing, cycloartenol-forming) | (S)-2,3-epoxysqualene → cycloartenol | cytosol | - | - | -
(3S)-2,3-epoxy-2,3-dihydrosqualene mutase (cyclizing, achilleol-B-forming) | (S)-2,3-epoxysqualene ⇌ Achilleol B | cytosol | - | - | -
(S)-2,3-Epoxysqualene mutase (cyclizing, lanosterol-forming) | (S)-2,3-epoxysqualene → lanosterol | cytosol | - | CAALFM_C202460WA | -
(3S)-2,3-epoxy-2,3-dihydrosqualene mutase (cyclizing, glutinol-forming) | (S)-2,3-epoxysqualene ⇌ Glutinol | cytosol | - | - | -
(3S)-2,3-epoxy-2,3-dihydrosqualene mutase (cyclizing, lupeol-forming) | (S)-2,3-epoxysqualene ⇌ lupeol | cytosol | - | - | -
(3S)-2,3-epoxy-2,3-dihydrosqualene mutase (cyclizing, friedelin-forming) | (S)-2,3-epoxysqualene ⇌ friedelin | cytosol | - | - | -
(3S)-2,3-epoxy-2,3-dihydrosqualene mutase (cyclizing, beta-amyrin-forming) | (S)-2,3-epoxysqualene ⇌ beta-amyrin | cytosol | - | - | -
(S)-2,3-epoxysqualene mutase (cyclizing, cucurbitadienol-forming) | (S)-2,3-epoxysqualene ⇌ cucurbitadienol | cytosol | - | - | -
(3S)-2,3-epoxy-2,3-dihydrosqualene mutase (cyclizing, delta-amyrin-forming) | (S)-2,3-epoxysqualene ⇌ delta-Amyrin | cytosol | - | - | -
(S)-2,3-epoxysqualene mutase (cyclizing, germanicol-forming) | (S)-2,3-epoxysqualene ⇌ germanicol | cytosol | - | - | -
(S)-squalene-2,3-epoxide hydro-lyase (dammarenediol-II forming) | (20S)-Dammar-24-ene-3beta,20-diol ⇌ H2O + (S)-2,3-epoxysqualene | cytosol | - | - | -
(3S)-2,3-epoxy-2,3-dihydrosqualene mutase (cyclizing, alpha-amyrin-forming) | (S)-2,3-epoxysqualene ⇌ alpha-amyrin | cytosol | - | - | -
acetyl-CoA C-acyltransferase (icosanoyl-CoA) | CoA + 3-oxodocosanoyl-CoA → acetyl-CoA + Eicosanoyl-CoA | cytosol | - | CAALFM_C200780WA or CAALFM_C301460CA or CAALFM_CR00150CA | -
acyl-CoA oxidase (icosanoyl-CoA) | oxygen + Eicosanoyl-CoA → H2O2 + trans-icos-2-enoyl-coa | cytosol | - | CAALFM_C301930WA or CAALFM_C301960CA or CAALFM_C603560WA | -
trans-2-enoyl-CoA reductase | NADPH + trans-icos-2-enoyl-coa → NADP(+) + Eicosanoyl-CoA | cytosol | - | CAALFM_C101050CA | -
Icosanoyl-CoA hydrolase | H2O + Eicosanoyl-CoA → CoA + icosanoate | cytosol | - | - | -
fatty-acid--CoA ligase (arachidate) | ATP + CoA + icosanoate ⇌ diphosphate + AMP + Eicosanoyl-CoA | cytosol | - | CAALFM_C206070WA or CAALFM_C302810CA or CAALFM_C305980CA or CAALFM_C704180WA or CAALFM_CR10160WA | -
elongase II or III (3-oxodocosanoyl-CoA) | malonyl-CoA + Eicosanoyl-CoA → CoA + CO2 + 3-oxodocosanoyl-CoA | cytosol | - | CAALFM_C305280CA or CAALFM_C112790CA or CAALFM_C203230CA | -
B-hydroxyacyl-CoA dehydratase (trans-icos-2-enoyl-CoA) | H2O + trans-icos-2-enoyl-coa ⇌ (r)-3-hydroxyicosanoyl-coa | cytosol | - | CAALFM_C703050WA or CAALFM_C703040WA or CAALFM_CR05140WA | -
Ketol-acid reductoisomerase | NADPH + 2-Acetolactate → NADP(+) + 3-hydroxy-3-methyl-2-oxobutanoate | cytosol | - | CAALFM_C600870CA | -
acetohydroxy acid isomeroreductase | NADPH + 2-Acetolactate → NADP(+) + (R)-2,3-dihydroxy-3-methylbutanoate | cytosol | - | CAALFM_C600870CA | -
Glutathione: 5-HPETE oxidoreductase | 2 glutathione + (6E,8Z,11Z,14Z)-(5s)-5-hydroperoxycosa-6,8,11,14-tetraenoate ⇌ H2O + glutathione disulfide + 5-HETE | cytosol | - | - | -
Glutathione: 15-HPETE oxidoreductase | 2 glutathione + (5Z,8Z,11Z,13E)-(15S)-15-hydroperoxyicosa-5,8,11,13-tetraenoate ⇌ H2O + glutathione disulfide + (15S)-15-hydroxy-5,8,11-cis-13-trans-icosatetraenoate | cytosol | - | - | -
R09368KEGGR09368 | glutathione + GSSeSG ⇌ glutathione disulfide + Glutathioselenol | cytosol | - | - | -
gluthathione:methylarsonate oxidoreductase | 2 glutathione + methylarsonate ⇌ H2O + glutathione disulfide + methylarsonite | cytosol | - | - | -
7,8-dihydro-7-hydroxy-8-S-glutathionyl-benzo[a]pyrene hydrolase | glutathione + Benzo[a]pyrene-7,8-dihydrodiol ⇌ H2O + 7,8-Dihydro-7-hydroxy-8-S-glutathionyl-benzo[a]pyrene | cytosol | - | CAALFM_C204710CA or CAALFM_C303580CA or CAALFM_C303600CA or CAALFM_C303720WA or CAALFM_C305630WA or CAALFM_C402990CA or CAALFM_C406900WA or CAALFM_CR06460WA | -
glutathione:hydrogen-peroxide oxidoreductase | H2O2 + 2 glutathione → 2 H2O + glutathione disulfide | cytosol | - | - | -
glutathione:spermine ligase (ADP-forming) | ATP + glutathione + spermine ⇌ ADP + phosphate + Glutathionylspermine | cytosol | - | - | -
Glutathione S-transferase | 2 glutathione + RX → glutathione disulfide + 2 HX | cytosol | - | CAALFM_C204710CA or CAALFM_C303580CA or CAALFM_C303600CA or CAALFM_C303720WA or CAALFM_C305630WA or CAALFM_C402990CA or CAALFM_C406900WA or CAALFM_CR06460WA | -
4-glutathionyl cyclophosphamide hydrolase | glutathione + Aldophosphamide ⇌ H2O + 4-Glutathionyl cyclophosphamide | cytosol | - | CAALFM_C204710CA or CAALFM_C303580CA or CAALFM_C303600CA or CAALFM_C303720WA or CAALFM_C305630WA or CAALFM_C402990CA or CAALFM_C406900WA or CAALFM_CR06460WA | -
glutathione:oxygen oxidoreductase | 3 H2O2 + 2 glutathione → 4 H2O + oxygen + glutathione disulfide | cytosol | - | - | -
gamma-L-glutamyl-L-cysteinyl-glycine:spermidine ligase (ADP-forming) | ADP + phosphate + glutathionylspermidine → ATP + glutathione + spermidine | cytosol | - | - | -
N1-acetylspermine:oxygen oxidoreductase (3-acetamidopropanal-forming) | H2O + oxygen + N(1)-acetylspermine ⇌ H2O2 + spermidine + 3-acetamidopropanal | cytosol | - | CAALFM_C402040WA or CAALFM_CR09270CA | -
N1-acetylspermidine:oxygen oxidoreductase (3-acetamidopropanal-forming) | H2O + oxygen + N1-acetylspermidine ⇌ H2O2 + putrescine + 3-acetamidopropanal | cytosol | - | CAALFM_C402040WA or CAALFM_CR09270CA | -
S-adenosylmethioninamine:putrescine 3-aminopropyltransferase | putrescine + S-adenosylmethioninamine → 5'-S-methyl-5'-thioadenosine + spermidine | cytosol | - | CAALFM_C206960WA | -
S-methyl-5'-thioadenosine amidohydrolase | H2O + 5'-S-methyl-5'-thioadenosine ⇌ NH3 + S-methyl-5'-methylthioinosine | cytosol | - | - | -
S-adenosylmethioninamine:spermidine 3-aminopropyltransferase | spermidine + S-adenosylmethioninamine → 5'-S-methyl-5'-thioadenosine + spermine | cytosol | - | CAALFM_C206960WA | -
spermidine:oxygen oxidoreductase (spermidine-forming) | H2O + oxygen + spermine → H2O2 + spermidine + 3-aminopropanal | cytosol | - | CAALFM_C402040WA or CAALFM_CR09270CA | -
spermidine:oxygen oxidoreductase (3-aminopropanal-forming) | H2O + oxygen + spermidine → H2O2 + putrescine + 3-aminopropanal | cytosol | - | CAALFM_C402040WA or CAALFM_CR09270CA | -
L-ornithine ammonia-lyase (cyclizing; L-proline-forming) | L-ornithine → L-proline + NH3 | cytosol | - | - | -
Proline dehydrogenase | FAD + L-proline → FADH2 + (S)-1-pyrroline-5-carboxylate | cytosol | - | - | -
2-oxoglutarate/L-arginine monooxygenase/decarboxylase (succinate-forming) | delta-Hydroxyarginine ⇌ H2O + (S)-1-pyrroline-5-carboxylate + aminomethanamidine | cytosol | - | - | -
L-Proline:NADP+ 5-oxidoreductase | NADPH + (S)-1-pyrroline-5-carboxylate → NADP(+) + L-proline | cytosol | - | CAALFM_C400240CA | -
proline racemase | L-proline ⇌ D-proline | cytosol | - | - | -
D-Proline:oxygen oxidoreductase | oxygen + D-proline → H2O2 + delta-(1)-pyrroline 2-carboxylate | cytosol | - | CAALFM_C103670CA | -
R03249KEGGR03249 | H2O + delta-(1)-pyrroline 2-carboxylate → 2-keto-ornithine | cytosol | - | - | -
naringenin,[reduced NADPH---hemoprotein reductase]:oxygen oxidoreductase (3'-hydroxylating) | NADPH + oxygen + naringenin → H2O + NADP(+) + eriodictyol | cytosol | - | - | -
eriodictyol,[reduced NADPH---hemoprotein reductase]:oxygen oxidoreductase | NADPH + oxygen + eriodictyol → H2O + NADP(+) + (2S)-dihydrotricetin | cytosol | - | - | -
malonyl-CoA:4-coumaroyl-CoA malonyltransferase (cyclizing, reducing) | NADPH + 3 malonyl-CoA + 4-coumaroyl-CoA → H2O + NADP(+) + 4 CoA + 3 CO2 + isoliquiritigenin | cytosol | - | - | -
flavanone lyase (decyclizing) | isoliquiritigenin ⇌ liquiritigenin | cytosol | - | - | -
liquiritigenin,[reduced NADPH---hemoprotein reductase]:oxygen oxidoreductase (3'-hydroxylating) | NADPH + oxygen + liquiritigenin → H2O + NADP(+) + 7,3',4'-Trihydroxyflavanone | cytosol | - | - | -
enoyl-CoA hydratase | H2O + 4-coumaroyl-CoA ⇌ 3-(4-hydroxyphenyl)-3-hydroxy-propionyl-CoA | cytosol | - | - | -
p-coumaroyltriacetic acid synthase | H2O + 3 malonyl-CoA + 4-coumaroyl-CoA ⇌ 4 CoA + 3 CO2 + p-coumaroyltriacetate | cytosol | - | - | -
R547RXNMetaCyc | [(2R)-3,3,4-trimethyl-6-oxo-3,6-dihydro-1H-pyran-2-yl]acetyl-CoA ⇌ delta2,5-3,4,4-trimethylpimelyl-CoA | cytosol | - | - | -
2-enoyl-CoA hydratase (3-hydroxytetracosanoyl-CoA) | H2O + trans-tetracos-2-enoyl-coa → (r)-3-hydroxytetracosanoyl-coa | cytosol | - | - | -
acetyl-CoA C-acyltransferase (docosanoyl-CoA) | CoA + 3-keto-C24-CoA → acetyl-CoA + Docosanoyl-CoA | cytosol | - | CAALFM_C200780WA or CAALFM_C301460CA or CAALFM_CR00150CA | -
fatty-acid--CoA ligase (behenate) | ATP + CoA + behenate ⇌ diphosphate + AMP + Docosanoyl-CoA | cytosol | - | - | -
acyl-CoA oxidase (docosanoyl-CoA) | oxygen + Docosanoyl-CoA → H2O2 + trans-docos-2-enoyl-coa | cytosol | - | CAALFM_C301930WA or CAALFM_C301960CA or CAALFM_C603560WA | -
trans-2-enoyl-CoA reductase | NADPH + trans-docos-2-enoyl-coa → NADP(+) + Docosanoyl-CoA | cytosol | - | CAALFM_C101050CA | -
elongase II or III (3-oxotetracosanoyl-CoA) | malonyl-CoA + Docosanoyl-CoA → CoA + CO2 + 3-keto-C24-CoA | cytosol | - | CAALFM_C305280CA or CAALFM_C112790CA or CAALFM_C203230CA | -
R03954KEGGR03954 | H2O + xanthurenate ⇌ 4-(2-amino-3-hydroxyphenyl)-2,4-dioxobutanoate | cytosol | - | - | -
UTP:L-glutamine amido-ligase (ADP-forming) | H2O + ATP + L-glutamine + UTP → ADP + phosphate + L-glutamate + CTP | cytosol | - | CAALFM_C504570CA | -
CTP diphosphate-lyase (cyclizing; 3',5'-cyclic-CMP-forming) | CTP ⇌ diphosphate + 3',5'-cyclic CMP | cytosol | - | - | -
3',5'-cyclic-nucleotide phosphodiesterase | H2O + 3',5'-cyclic CMP → CMP | cytosol | - | - | -
CTP:dolichol O-phosphotransferase | CTP + dolichol → Dolichyl phosphate + CDP | cytosol | - | CAALFM_C302690CA | -
CTP:D-ribitol-5-phosphate cytidylyltransferase | CTP + D-ribitol 5-phosphate ⇌ diphosphate + CDP-ribitol | cytosol | - | - | -
CTP diphosphohydrolase (diphosphate-forming); CTP pyrophosphohydrolase | H2O + CTP → diphosphate + CMP | cytosol | - | CAALFM_C503860WA | -
mevalonate kinase (ctp) | CTP + (R)-mevalonate → CDP + (R)-5-Phosphomevalonate | cytosol | - | CAALFM_C109460WA | -
CTP phosphohydrolase | H2O + CTP → phosphate + CDP | cytosol | - | CAALFM_C406230CA | -
CTP:choline-phosphate cytidylyltransferase | CTP + 2-Trimethylaminoethylphosphonate → diphosphate + CMP-2-trimethylaminoethylphosphonate | cytosol | - | CAALFM_C400570CA | -
CTP:tRNA cytidylyltransferase | 3 H2O + 6 CTP + 4 tRNA precursor ⇌ 7 diphosphate + 6 tRNA with a 3' cytidine | cytosol | - | - | -
CTP:ethanolamine-phosphate cytidylyltransferase | CTP + 2-aminoethylphosphonate ⇌ diphosphate + CMP-2-aminoethylphosphonate | cytosol | - | CAALFM_C200260CA | -
CTP aminohydrolase | H2O + CTP ⇌ UTP + NH3 | cytosol | - | - | -
UTP:ammonia ligase (ADP-forming) | ATP + UTP + NH3 → ADP + phosphate + CTP | cytosol | - | CAALFM_C504570CA | -
Uridine triphosphate pyrophosphohydrolase | H2O + UTP → diphosphate + UMP | cytosol | - | CAALFM_C503860WA | -
UTP phosphohydrolase | H2O + UTP → phosphate + UDP | cytosol | - | CAALFM_C406230CA | -
UTP:beta-L-arabinose-1-phosphate uridylyltransferase | UTP + beta-L-arabinose 1-phosphate ⇌ diphosphate + UDP-L-arabinose | cytosol | - | - | -
UDP-L-arabinose 4-epimerase | UDP-L-arabinose ⇌ UDP-alpha-D-xylose | cytosol | - | - | -
UDP-D-galacturonate carboxy-lyase | UDP-D-galacturonate ⇌ CO2 + UDP-L-arabinose | cytosol | - | - | -
Galacturonate-1-phosphate uridylyl transferase | UTP + 1-phospho-alpha-D-glucuronate ⇌ diphosphate + UDP-D-galacturonate | cytosol | - | - | -
UDP-D-galacturonate:1,4-alpha-poly-D-galacturonate 4-alpha-D-galacturonosyltransferase | H2O + 3 UDP-D-galacturonate → 3 UDP + pectate | cytosol | - | - | -
Poly(1,4-alpha-D-galacturonate) galacturonohydrolase | 2 H2O + pectate → 3 D-galacturonate | cytosol | - | - | -
UDP-D-galacturonate:1,4-alpha-poly-D-galacturonate 4-alpha-D-galacturonosyltransferase | H2O + UDP-D-galacturonate ⇌ UDP + pectin | cytosol | - | - | -
UTP:cytidine 5'-phosphotransferase | UTP + cytidine → UDP + CMP | cytosol | - | CAALFM_C304220CA | -
Uridine triphosphate:AMP phosphotransferase; UTP:AMP phosphotransferase | AMP + UTP ⇌ ADP + UDP | cytosol | - | CAALFM_C700060CA | -
Asp-tRNA(Asn):L-glutamine amido-ligase (ADP-forming) | H2O + ATP + L-glutamine + L-Aspartyl-tRNA(Asn) → ADP + phosphate + L-glutamate + L-Asparaginyl-tRNA(Asn) | cytosol | - | - | -
Glu-tRNA(Gln):L-glutamine amido-ligase(ADP-forming) | H2O + ATP + L-glutamine + L-Glutamyl-tRNA(Gln) → ADP + phosphate + L-glutamate + Glutaminyl-tRNA | cytosol | - | CAALFM_C504710WA | -
HCO3-:L-glutamine amido-ligase (ADP-forming, carbamate-phosphorylating) | H2O + 2 ATP + L-glutamine + bicarbonate → 2 ADP + phosphate + L-glutamate + carbamoyl phosphate | cytosol | - | CAALFM_C401550CA | -
Xanthosine-5'-phosphate:L-glutamine amido-ligase (AMP-forming) | H2O + ATP + L-glutamine + Xanthosine 5'-phosphate → diphosphate + AMP + L-glutamate + GMP | cytosol | - | CAALFM_C109490CA | -